Metabolic pathways - Candidatus Hodgkinia cicadicola TETUND1
KEGG pathway hcc01100
Organism: Candidatus Hodgkinia cicadicola TETUND1 (Prokaryotes > Bacteria > Alphaproteobacteria > Hodgkinia)
Derived from the reference map by orthology, which does not show that the pathway is active here.
Only part of this genome's gene assignments is listed here.
Class: Pathway map

## Cysteine biosynthesis, serine => cysteine (module M00021, complete in this genome)
1) L-Serine <=> O-Acetyl-L-serine. L-Serine + Acetyl-CoA <=> O-Acetyl-L-serine + CoA (R00586, EC 2.3.1.30). Catalysed by serine O-acetyltransferase: cysE (HCTETUND1_078).
2) O-Acetyl-L-serine + Hydrogen sulfide <=> L-Cysteine. O-Acetyl-L-serine + Hydrogen sulfide <=> L-Cysteine + Acetate (R00897, EC 2.5.1.47). Catalysed by cysteine synthase: cysK (HCTETUND1_047).

## Histidine biosynthesis, PRPP => histidine (module M00026, partly present)
1) 5-Phospho-alpha-D-ribose 1-diphosphate <=> 1-(5-Phospho-D-ribosyl)-ATP. 1-(5-Phospho-D-ribosyl)-ATP + Diphosphate <=> ATP + 5-Phospho-alpha-D-ribose 1-diphosphate (R01071, EC 2.4.2.17). Catalysed by ATP phosphoribosyltransferase: hisG (HCTETUND1_074).
2) 1-(5-Phospho-D-ribosyl)-ATP <=> Phosphoribosyl-AMP. 1-(5-Phospho-D-ribosyl)-ATP + H2O <=> Phosphoribosyl-AMP + Diphosphate (R04035, EC 3.6.1.31). Catalysed by phosphoribosyl-AMP cyclohydrolase / phosphoribosyl-ATP pyrophosphohydrolase: hisI (HCTETUND1_147).
3) Phosphoribosyl-AMP <=> 5-(5-Phospho-D-ribosylaminoformimino)-1-(5-phosphoribosyl)-imidazole-4-carboxamide. Phosphoribosyl-AMP + H2O <=> 5-(5-Phospho-D-ribosylaminoformimino)-1-(5-phosphoribosyl)-imidazole-4-carboxamide (R04037, EC 3.5.4.19). Catalysed by phosphoribosyl-AMP cyclohydrolase / phosphoribosyl-ATP pyrophosphohydrolase: hisI.
4) 5-(5-Phospho-D-ribosylaminoformimino)-1-(5-phosphoribosyl)-imidazole-4-carboxamide <=> N-(5'-Phospho-D-1'-ribulosylformimino)-5-amino-1-(5''-phospho-D-ribosyl)-4-imidazolecarboxamide (R04640, EC 5.3.1.16). Catalysed by phosphoribosylformimino-5-aminoimidazole carboxamide ribotide isomerase: hisA (HCTETUND1_145).
5) N-(5'-Phospho-D-1'-ribulosylformimino)-5-amino-1-(5''-phospho-D-ribosyl)-4-imidazolecarboxamide <=> D-erythro-1-(Imidazol-4-yl)glycerol 3-phosphate. N-(5'-Phospho-D-1'-ribulosylformimino)-5-amino-1-(5''-phospho-D-ribosyl)-4-imidazolecarboxamide + L-Glutamine <=> D-erythro-1-(Imidazol-4-yl)glycerol 3-phosphate + 1-(5'-Phosphoribosyl)-5-amino-4-imidazolecarboxamide + L-Glutamate (R04558, EC 4.3.2.10). Catalysed by imidazole glycerol-phosphate synthase subunit HisF: hisF (HCTETUND1_146); imidazole glycerol-phosphate synthase subunit HisH: hisH (HCTETUND1_144).
6) D-erythro-1-(Imidazol-4-yl)glycerol 3-phosphate <=> 3-(Imidazol-4-yl)-2-oxopropyl phosphate. D-erythro-1-(Imidazol-4-yl)glycerol 3-phosphate <=> 3-(Imidazol-4-yl)-2-oxopropyl phosphate + H2O (R03457, EC 4.2.1.19). Catalysed by imidazoleglycerol-phosphate dehydratase: hisB (HCTETUND1_143).
7) 3-(Imidazol-4-yl)-2-oxopropyl phosphate <=> L-Histidinol phosphate. Reaction R03243.
8) L-Histidinol phosphate <=> L-Histidinol. Reaction R03013.
9) L-Histidinol <=> L-Histidinal. L-Histidinol + NAD+ <=> L-Histidinal + NADH + H+ (R03012, EC 1.1.1.23). Catalysed by histidinol dehydrogenase: hisD (HCTETUND1_037).
10) L-Histidinal <=> L-Histidine. L-Histidinal + H2O + NAD+ <=> L-Histidine + NADH + H+ (R01163, EC 1.1.1.23). Catalysed by histidinol dehydrogenase: hisD.

## Further reactions
* GTP <=> Formamidopyrimidine nucleoside triphosphate. GTP + H2O <=> Formamidopyrimidine nucleoside triphosphate (R00428, EC 3.5.4.16). Catalysed by GTP cyclohydrolase IA: folE (HCTETUND1_162).
* Formamidopyrimidine nucleoside triphosphate <=> 2,5-Diaminopyrimidine nucleoside triphosphate. Formamidopyrimidine nucleoside triphosphate + H2O <=> 2,5-Diaminopyrimidine nucleoside triphosphate + Formate (R05046, EC 3.5.4.16). Catalysed by GTP cyclohydrolase IA: folE.
* 2,5-Diaminopyrimidine nucleoside triphosphate <=> 2,5-Diamino-6-(5'-triphosphoryl-3',4'-trihydroxy-2'-oxopentyl)-amino-4-oxopyrimidine (R05048, EC 3.5.4.16). Catalysed by GTP cyclohydrolase IA: folE.
* 2,5-Diamino-6-(5'-triphosphoryl-3',4'-trihydroxy-2'-oxopentyl)-amino-4-oxopyrimidine <=> 7,8-Dihydroneopterin 3'-triphosphate. 7,8-Dihydroneopterin 3'-triphosphate + H2O <=> 2,5-Diamino-6-(5'-triphosphoryl-3',4'-trihydroxy-2'-oxopentyl)-amino-4-oxopyrimidine (R04639, EC 3.5.4.16). Catalysed by GTP cyclohydrolase IA: folE.
* Hydrogenobyrinate a,c diamide <=> Cob(II)yrinate a,c diamide. Hydrogenobyrinate a,c diamide + Cobalt ion + ATP + H2O <=> Cob(II)yrinate a,c diamide + Orthophosphate + ADP + H+ (R05227, EC 6.6.1.2). Catalysed by cobaltochelatase CobN: cobN (HCTETUND1_110); cobaltochelatase CobS: cobS2 (HCTETUND1_160); cobaltochelatase CobT: cobT (HCTETUND1_159).
* L-Glutamate <=> L-Glutamyl-tRNA(Glu). tRNA(Glu) + L-Glutamate + ATP <=> L-Glutamyl-tRNA(Glu) + Diphosphate + AMP (R05578, EC 6.1.1.17). Catalysed by glutamyl-tRNA synthetase: gltX (HCTETUND1_164).
* 2,5-Diamino-6-(5-phospho-D-ribosylamino)pyrimidin-4(3H)-one <=> 5-Amino-6-(5'-phosphoribosylamino)uracil. 2,5-Diamino-6-(5-phospho-D-ribosylamino)pyrimidin-4(3H)-one + H2O <=> 5-Amino-6-(5'-phosphoribosylamino)uracil + Ammonia (R03459, EC 3.5.4.26). Catalysed by diaminohydroxyphosphoribosylaminopyrimidine deaminase / 5-amino-6-(5-phosphoribosylamino)uracil reductase: ribD (HCTETUND1_070).
* 5-Amino-6-(5'-phosphoribosylamino)uracil <=> 5-Amino-6-(5'-phospho-D-ribitylamino)uracil. 5-Amino-6-(5'-phospho-D-ribitylamino)uracil + NADP+ <=> 5-Amino-6-(5'-phosphoribosylamino)uracil + NADPH + H+ (R03458, EC 1.1.1.193). Catalysed by diaminohydroxyphosphoribosylaminopyrimidine deaminase / 5-amino-6-(5-phosphoribosylamino)uracil reductase: ribD.
* 6,7-Dimethyl-8-(D-ribityl)lumazine <=> Riboflavin. 2 6,7-Dimethyl-8-(D-ribityl)lumazine <=> Riboflavin + 5-Amino-6-(1-D-ribitylamino)uracil (R00066, EC 2.5.1.9). Catalysed by riboflavin synthase: ribC (HCTETUND1_071).
* L-Cystathionine <=> L-Homocysteine. L-Cystathionine + H2O <=> L-Homocysteine + Ammonia + Pyruvate (R01286, EC 4.4.1.13). Catalysed by cysteine-S-conjugate beta-lyase: metC (HCTETUND1_077).
* Adenosyl cobyrinate a,c diamide <=> Adenosyl cobyrinate hexaamide. Adenosyl cobyrinate a,c diamide + 4 L-Glutamine + 4 ATP + 4 H2O <=> Adenosyl cobyrinate hexaamide + 4 L-Glutamate + 4 Orthophosphate + 4 ADP (R05225, EC 6.3.5.10). Catalysed by adenosylcobyric acid synthase: cobQ (HCTETUND1_112).
* Adenosyl cobyrinate hexaamide <=> Adenosyl cobinamide. ATP + Adenosyl cobyrinate hexaamide + (R)-1-Aminopropan-2-ol <=> ADP + Orthophosphate + Adenosyl cobinamide (R07302, EC 6.3.1.10). Catalysed by adenosylcobinamide-phosphate synthase: cobD (HCTETUND1_102).
* Adenosyl cobinamide <=> Adenosyl cobinamide phosphate. Adenosyl cobinamide + ATP <=> Adenosyl cobinamide phosphate + ADP (R05221, EC 2.7.1.156). Catalysed by adenosylcobinamide kinase / adenosylcobinamide-phosphate guanylyltransferase: cobP (HCTETUND1_111).
* Adenosyl cobinamide <=> Adenosyl cobinamide phosphate. Adenosyl cobinamide + GTP <=> Adenosyl cobinamide phosphate + GDP (R06558, EC 2.7.1.156). Catalysed by adenosylcobinamide kinase / adenosylcobinamide-phosphate guanylyltransferase: cobP.
* Adenosyl cobyrinate hexaamide <=> Adenosyl cobinamide phosphate. Adenosyl cobyrinate hexaamide + D-1-Aminopropan-2-ol O-phosphate + ATP <=> Adenosyl cobinamide phosphate + ADP + Orthophosphate (R06529, EC 6.3.1.10). Catalysed by adenosylcobinamide-phosphate synthase: cobD.
* Adenosyl cobinamide phosphate <=> Adenosine-GDP-cobinamide. Adenosyl cobinamide phosphate + GTP <=> Adenosine-GDP-cobinamide + Diphosphate (R05222, EC 2.7.7.62). Catalysed by adenosylcobinamide kinase / adenosylcobinamide-phosphate guanylyltransferase: cobP.
* 5,10-Methylenetetrahydrofolate <=> 5-Methyltetrahydrofolate. 5-Methyltetrahydrofolate + NAD+ <=> 5,10-Methylenetetrahydrofolate + NADH + H+ (R07168, EC 1.5.1.54). Catalysed by methylenetetrahydrofolate reductase (NADH): metF (HCTETUND1_149).
* 3'-Phosphoadenylyl sulfate <=> Sulfite. Thioredoxin + 3'-Phosphoadenylyl sulfate <=> Thioredoxin disulfide + Sulfite + Adenosine 3',5'-bisphosphate (R02021, EC 1.8.4.8). Catalysed by phosphoadenosine phosphosulfate reductase: cysH (HCTETUND1_097).
* Sulfite <=> Hydrogen sulfide. Hydrogen sulfide + 3 NADP+ + 3 H2O <=> Sulfite + 3 NADPH + 3 H+ (R00858, EC 1.8.1.2). Catalysed by sulfite reductase (NADPH) hemoprotein beta-component: sir (HCTETUND1_052).
* Pyruvate <=> L-Cysteine. L-Cysteine + H2O <=> Hydrogen sulfide + Pyruvate + Ammonia (R00782, EC 4.4.1.13). Catalysed by cysteine-S-conjugate beta-lyase: metC.
* L-Cystine <=> Thiocysteine. L-Cystine + H2O <=> Pyruvate + Ammonia + Thiocysteine (R02408, EC 4.4.1.13). Catalysed by cysteine-S-conjugate beta-lyase: metC.
* O-Phospho-L-serine <=> L-Cysteine. O-Phospho-L-serine + Hydrogen sulfide <=> L-Cysteine + Orthophosphate (R07274, EC 2.5.1.47). Catalysed by cysteine synthase: cysK.
* Glutaminyl-tRNA <=> L-Glutamyl-tRNA(Gln). Glutaminyl-tRNA + L-Glutamate + Orthophosphate + ADP <=> L-Glutamyl-tRNA(Gln) + L-Glutamine + ATP + H2O (R03905, EC 6.3.5.7). Catalysed by aspartyl-tRNA(Asn)/glutamyl-tRNA(Gln) amidotransferase subunit A: gatA (HCTETUND1_170).
* L-Selenocystathionine <=> Selenohomocysteine. L-Selenocystathionine + H2O <=> Selenohomocysteine + Ammonia + Pyruvate (R04941, EC 4.4.1.13). Catalysed by cysteine-S-conjugate beta-lyase: metC.
* L-Selenomethionine <=> Selenomethionyl-tRNA(Met). ATP + L-Selenomethionine + tRNA(Met) <=> AMP + Diphosphate + Selenomethionyl-tRNA(Met) (R04773, EC 6.1.1.10). Catalysed by methionyl-tRNA synthetase: metG (HCTETUND1_091).

## Other genes on the map
* fbcH (HCTETUND1_130): ubiquinol-cytochrome c reductase cytochrome b subunit [K00412]
* petC (HCTETUND1_129): ubiquinol-cytochrome c reductase cytochrome c1 subunit [K00413]
* ctaG (HCTETUND1_121): cytochrome c oxidase assembly protein subunit 11 [K02258]
* ctaD (HCTETUND1_120): cytochrome c oxidase subunit I [K02274; EC 7.1.1.9]
* ctaC (HCTETUND1_119): cytochrome c oxidase subunit II [K02275; EC 7.1.1.9]
* cycM (HCTETUND1_058): cytochrome c [K08738]

## Modules complete in this genome
* Cysteine biosynthesis, serine => cysteine (M00021)
